Becker2005 - Genome-scale metabolic network of Staphylococcus aureus (iSB619) (openCONTRABASS/CONTRABASS): Histidine metabolism
Organism: Staphylococcus aureus subsp. aureus N315
13 reactions and 13 genes.
The model file names no subsystems; reactions are grouped by the subsystem or pathway that their identifiers have in BiGG, VMH, KEGG or MetaCyc, so a group may be only a fragment of its pathway.

- L-Glutamine + 5-[(5-phospho-1-deoxyribulos-1-ylamino)methylideneamino]-1-(5-phosphoribosyl)imidazole-4-carboxamide -> 5-Amino-1-(5-Phospho-D-ribosyl)imidazole-4-carboxamide + D-erythro-1-(Imidazol-4-yl)glycerol 3-phosphate + L-Glutamate + H+ in the cytosol. Imidazole-glycerol-3-phosphate synthase (EC 2.4.2.-, 4.1.3.-, 4.3.2.), encoded by SA2465 and SA2467.
- D-erythro-1-(Imidazol-4-yl)glycerol 3-phosphate -> H2O + 3-(Imidazol-4-yl)-2-oxopropyl phosphate in the cytosol. imidazoleglycerol-phosphate dehydratase (EC 4.2.1.19), encoded by SA2468.
- L-Glutamate + 3-(Imidazol-4-yl)-2-oxopropyl phosphate -> 2-Oxoglutarate + L-Histidinol phosphate in the cytosol. histidinol-phosphate transaminase (EC 2.6.1.9), encoded by SA0679 or SA2469.
- H2O + L-Histidinol phosphate -> L-Histidinol + Phosphate in the cytosol. histidinol-phosphatase (EC 3.1.3.15), no gene assigned.
- H2O + L-Histidinol + 2 Nicotinamide adenine dinucleotide -> 3 H+ + L-Histidine + 2 Nicotinamide adenine dinucleotide - reduced in the cytosol. histidinol dehydrogenase (EC 1.1.1.23), encoded by SA2470.
- L-Histidine <-> Ammonium + Urocanate in the cytosol. histidase_r (EC 4.3.1.3), encoded by SA0008.
- H2O + Urocanate -> 4-Imidazolone-5-propanoate in the cytosol. urocanase (EC 4.2.1.49), encoded by SA2122.
- 4-Imidazolone-5-propanoate + H2O -> N-Formimidoyl-L-glutamate + H+ in the cytosol. imidazolonepropionase (EC 3.5.2, 3.5.2.7), encoded by SA2121.
- N-Formimidoyl-L-glutamate + H2O + H+ -> Formamide + L-Glutamate in the cytosol. formimidoylglutamase (EC 3.5.3.8), encoded by SA2125.
- ATP + alpha-D-Ribose 5-phosphate <-> AMP + H+ + 5-Phospho-alpha-D-ribose 1-diphosphate in the cytosol. phosphoribosylpyrophosphate synthetase (EC 2.7.6.1), encoded by SA0458.
- ATP + 5-Phospho-alpha-D-ribose 1-diphosphate -> Diphosphate + 1-(5-Phosphoribosyl)-ATP in the cytosol. ATP phosphoribosyltransferase (EC 2.4.2.17), encoded by SA2471.
- H2O + 1-(5-Phosphoribosyl)-ATP -> H+ + Diphosphate + 1-(5-Phosphoribosyl)-AMP in the cytosol. phosphoribosyl-ATP pyrophosphatase (EC 3.6.1.31), encoded by SA2464.
- H2O + 1-(5-Phosphoribosyl)-AMP -> 1-(5-Phosphoribosyl)-5-[(5-phosphoribosylamino)methylideneamino]imidazole-4-carboxamide in the cytosol. phosphoribosyl-AMP cyclohydrolase (EC 3.5.4.19), encoded by SA2464.